One subsystem of Path2Models BMID000000141137, a genome-scale metabolic model of Thermodesulfovibrio yellowstonii (strain ATCC 51303 / DSM 11347 / YP87): 3 reactions and 3 genes.
The model assigns no subsystems; reactions are grouped by the KEGG pathway of their KEGG reaction, so a group may be only a fragment of its pathway. Arrows are two-way because the pipeline did not curate directions.

1. S-adenosylmethioninamine:spermidine 3-aminopropyltransferase, EC 2.5.1.16, 2.5.1.22
   H(+) + 5'-S-methyl-5'-thioadenosine + spermine(4+) <-> spermidine(3+) + S-adenosylmethioninaminium  (intracellular)
   Genes: speE [THEYE_A0246] or speE [THEYE_A1761]

2. (R)-Pantoate:beta-alanine ligase (AMP-forming), EC 6.3.2.1
   H(+) + diphosphate(3-) + AMP + (R)-pantothenate <-> beta-alanine zwitterion + ATP + (R)-pantoate  (intracellular)
   Genes: panC [THEYE_A0461]

3. L-aspartate 1-carboxy-lyase (beta-alanine-forming), EC 4.1.1.11, 4.1.1.15
   H(+) + L-aspartate(1-) <-> CO(2) + beta-alanine zwitterion  (intracellular)
   Genes: panD [THEYE_A1874]

Genes: speE, panC, panD

Subsystem: beta-Alanine metabolism